Pyrimidine catabolism in Lactobacillus delbrueckii
Subsystem of Lactobacillus_delbrueckii_subsp_bulgaricus_ATCC_BAA_365 (opencobra/cobratoolbox), a genome-scale metabolic model of Lactobacillus delbrueckii. It holds 10 reactions and 5 genes.

1. DCMP Deaminase (DCMPDA), EC 3.5.4.12
   dCMP + H2O + H+ ⇌ dUMP + Ammonium  (cytosol)
   Genes: 321956.5.peg.260

2. 5-Nucleotidase (dUMP) (NTD1), EC 3.1.3.5, 3.1.3.89
   dUMP + H2O → Deoxyuridine + phosphate  (cytosol)
   Genes: 321956.5.peg.1102

3. DUTP Diphosphatase (DUTPDP), EC 3.6.1.-, 3.6.1.23, 3.6.1.9
   dUTP + H2O → dUMP + H+ + Diphosphate  (cytosol)
   Genes: 321956.5.peg.1384

4. 5-Nucleotidase (UMP) (NTD2), EC 3.1.3.5
   H2O + UMP → phosphate + Uridine  (cytosol)
   Genes: 321956.5.peg.1102

5. Pyrimidine-Nucleoside Phosphorylase (Uracil) (PYNP2r), EC 2.4.2.2, 2.4.2.3
   phosphate + Uridine ⇌ alpha-D-Ribose 1-phosphate + uracil  (cytosol)
   Genes: 321956.5.peg.234

6. 5-Nucleotidase (dCMP) (NTD3), EC 3.1.3.5, 3.1.3.89
   dCMP + H2O → Deoxycytidine + phosphate  (cytosol)
   Genes: 321956.5.peg.1102

7. Deoxycytidine Deaminase (DCYTD), EC 3.5.4.5
   Deoxycytidine + H2O + H+ → Deoxyuridine + Ammonium  (cytosol)
   Genes: 321956.5.peg.1007

8. 5-Nucleotidase (CMP) (NTD4), EC 3.1.3.5, 3.1.3.91
   CMP + H2O → Cytidine + phosphate  (cytosol)
   Genes: 321956.5.peg.1102

9. Cytidine Deaminase (CYTD), EC 3.5.4.5
   Cytidine + H2O + H+ → Ammonium + Uridine  (cytosol)
   Genes: 321956.5.peg.1007

10. 5-Nucleotidase (dTMP) (NTD5), EC 3.1.3.35, 3.1.3.5, 3.1.3.89
   dTMP + H2O → phosphate + Thymidine  (cytosol)
   Genes: 321956.5.peg.1102

Genes: 321956.5.peg.1007, 321956.5.peg.260, 321956.5.peg.1384, 321956.5.peg.1102, 321956.5.peg.234